One subsystem of AGORA2 Salmonella enterica subsp enterica serovar Agona str 72 A 52, a genome-scale metabolic model of Salmonella enterica subsp enterica serovar Agona str 72 A 52, version 2.01: 28 reactions and 51 genes.

1. arabinose-5-phosphate isomerase, EC 5.3.1.13
   D-ribulose 5-phosphate(2-) <=> D-Arabinose 5-phosphate  (cytosol)
   Genes: SA72_RS10855 or (SA72_RS08295 or SA72_RS28080)

2. altronate hydrolase, EC 4.2.1.7
   D-Altronate => 2-Dehydro-3-deoxy-D-gluconate + H2O  (cytosol)
   Genes: SA72_RS26705

3. 2-dehydro-3-deoxygluconokinase, EC 2.7.1.178, 2.7.1.45
   2-Dehydro-3-deoxy-D-gluconate + ATP => 2-Dehydro-3-deoxy-D-gluconate 6-phosphate + ADP + H+  (cytosol)
   Genes: SA72_RS24085

4. 2-deoxy-D-gluconate 3-dehydrogenase
   2-Dehydro-3-deoxy-D-gluconate + NAD+ <=> 2,5-Diketo-3-deoxy-D-gluconate + H+ + NADH  (cytosol)
   Genes: WP_000602491.1 or SA72_RS08290

5. L-arabinose isomerase, EC 5.3.1.4
   L-arabinose <=> L-Ribulose  (cytosol)
   Genes: (SA72_RS09410 or WP_000151705.1) or (WP_001170625.1 or SA72_RS12975 or SA72_RS12870 or SA72_RS19105 or SA72_RS20640)

6. 2-deoxy-D-gluconate 3-dehydrogenase
   2-Deoxy-D-gluconate + NAD+ <=> 3-Dehydro-2-deoxy-D-gluconate + H+ + NADH  (cytosol)
   Genes: SA72_RS08290 or WP_000602491.1

7. D ribose aldose ketose isomerase
   D-ribose <=> D-ribulose  (cytosol)
   Genes: SA72_RS13925

8. L-Galactono-1,4-lactone:oxygen 3-oxidoreductase
   L-Galactono-1,4-lactone + O2 <=> L-ascorbate + Hydrogen peroxide + H+  (cytosol)
   Genes: WP_000853982.1

9. D-Gluconate:NAD+ 5-oxidoreductase
   D-gluconate + NAD+ <=> 5-Dehydro-D-gluconate + H+ + NADH  (cytosol)
   Genes: WP_000125688.1 or WP_000998688.1

10. D-Galactono-1,4-lactone hydroxyacylhydrolase
   gamma-D-Galactonolactone + H2O <=> D-Galactonate + H+  (cytosol)
   Genes: WP_000560527.1

11. ATP:D-galacturonate 1-phosphotransferase
   ATP + D-Galacturonate <=> ADP + D-Galacturonate 1-phosphate  (cytosol)
   Genes: WP_000132082.1

12. glucuronate isomerase (D-glucuronate), EC 5.3.1.12
   D-glucuronate <=> D-Fructuronate  (cytosol)
   Genes: SA72_RS08855 or WP_000190182.1

13. Mannonate oxidoreductase, EC 1.1.1.57
   D-Mannonate + NAD+ <=> D-Fructuronate + H+ + NADH  (cytosol)
   Genes: (SA72_RS08605 or SA72_RS08850 or WP_001181241.1 or SA72_RS15020) or (WP_000437132.1 or WP_000379532.1)

14. glucuronate isomerase (D-galacturonate), EC 5.3.1.12
   D-Galacturonate <=> D-Tagaturonate  (cytosol)
   Genes: SA72_RS08855 or WP_000190182.1

15. 3-keto-L-gulonate 6-phosphate decarboxylase, EC 4.1.1.85
   3-keto-L-gulonate-6-phosphate + H+ => CO2 + L-Xylulose 5-phosphate  (cytosol)
   Genes: SA72_RS16360

16. L-ribulose-5-phosphate 3-epimerase, EC 5.1.3.22, 5.-.-.-
   L-Ribulose 5-phosphate <=> L-Xylulose 5-phosphate  (cytosol)
   Genes: 1265674.3.2121_37.peg or 1265674.3.3219_38.peg

17. lacaldehyde reductase (R-propane-1,2-diol forming), EC 1.1.1.77
   H+ + (R)-lactaldehyde + NADH <=> (R)-propane-1,2-diol + NAD+  (cytosol)
   Genes: SA72_RS08075 or WP_000013562.1 or WP_000009261.1

18. Lacaldehyde reductase (R-propane-1,2-diol forming), NADPH, EC 1.1.1.21
   H+ + (R)-lactaldehyde + NADPH <=> (R)-propane-1,2-diol + NADP+  (cytosol)
   Genes: SA72_RS13135

19. D-mannonate hydrolyase, EC 4.2.1.8
   D-Mannonate => 2-Dehydro-3-deoxy-D-gluconate + H2O  (cytosol)
   Genes: WP_000815487.1 or SA72_RS08845

20. ATP:D-ribulose-5-phosphate 1-phosphotransferase, EC 2.7.1.19
   ATP + D-ribulose 5-phosphate(2-) <=> ADP + H+ + D-Ribulose 1,5-bisphosphate  (cytosol)
   Genes: WP_001274690.1 or SA72_RS23775

21. L-ribulose-phosphate 4-epimerase, EC 5.1.3.4
   L-Ribulose 5-phosphate <=> D-xylulose 5-phosphate(2-)  (cytosol)
   Genes: SA72_RS09405 or WP_000888680.1

22. Rhamnulokinase, EC 2.7.1.5
   ATP + L-xylulose <=> ADP + H+ + L-Xylulose 1-phosphate  (cytosol)
   Genes: WP_000143953.1 or SA72_RS20520

23. UDP galactose:undecaprenyl-phosphate galactose phosphotransferase
   Undecaprenyl phosphate + UDP-D-galactose(2-) <=> alpha-D-Galactosyl-diphosphoundecaprenol + UMP  (cytosol)
   Genes: SA72_RS12985

24. UDP-glucose 4,6-hydro-lyase (UDP-4-dehydro-6-deoxy-D-glucose-forming)
   UDPglucose <=> H2O + UDP-4-dehydro-6-deoxy-D-glucose  (cytosol)
   Genes: SA72_RS08845 or WP_000815487.1

25. UDPglucoseNAD+ oxidoreductase, EC 1.1.1.22
   H2O + 2 NAD+ + UDPglucose <=> 3 H+ + 2 NADH + UDP-D-glucuronate  (cytosol)
   Genes: WP_000704825.1 or SA72_RS12995

26. xylose isomerase, EC 5.3.1.5
   aldehydo-D-xylose <=> D-xylulose  (cytosol)
   Genes: (SA72_RS24315 or WP_001149561.1) or (WP_000790027.1 or SA72_RS10225)

27. 3-Dehydro-L-gulonate:NAD+ 2-oxidoreductase, EC 1.1.1.130
   3-dehydro-L-gulonate + NADP+ <=> (4R,5S)-4,5,6-trihydroxy-2,3-dioxohexanoate + H+ + NADPH  (cytosol)
   Genes: SA72_RS24350 or SA72_RS24350

28. 2,3 dioxo-L-gulonate reductase, EC 1.1.1.-
   (4R,5S)-4,5,6-trihydroxy-2,3-dioxohexanoate + H+ + NADH => 3-dehydro-L-gulonate + NAD+  (cytosol)
   Genes: SA72_RS24350 or SA72_RS24350

Genes: SA72_RS24350, SA72_RS10855, SA72_RS08295, SA72_RS28080, SA72_RS26705, SA72_RS09410, WP_000151705.1, WP_001170625.1, SA72_RS12975, SA72_RS12870, SA72_RS19105, SA72_RS20640, SA72_RS24085, WP_000602491.1, SA72_RS08290, SA72_RS13925, WP_000853982.1, WP_000125688.1, WP_000998688.1, WP_000560527.1, WP_000132082.1, SA72_RS08855, WP_000190182.1, SA72_RS16360, SA72_RS08075, WP_000013562.1, WP_000009261.1, SA72_RS13135, SA72_RS08605, SA72_RS08850, WP_001181241.1, SA72_RS15020, WP_000437132.1, WP_000379532.1, WP_000815487.1, SA72_RS08845, WP_001274690.1, SA72_RS23775, 1265674.3.2121_37.peg, 1265674.3.3219_38.peg, SA72_RS09405, WP_000888680.1, WP_000143953.1, SA72_RS20520, SA72_RS12985, WP_000704825.1, SA72_RS12995, SA72_RS24315, WP_001149561.1, WP_000790027.1, SA72_RS10225

Subsystem: Pentose and glucuronate interconversions